LNT-DEGRADATION in an organism or community that the file does not name
Subsystem of filtered-Reactions.tbl (DriesClose/Validation-PaRMMoSaHN), a genome-scale metabolic model of an organism or community that the file does not name. It holds 6 reactions and 2 genes.

reaction | equation | compartment | EC | gene rule | PMID
rxn05598_c0: ATP phosphohydrolase (disaccharide-importing) | H2O [cytosol] + ATP [cytosol] + LACT [extracellular space] → Phosphate [cytosol] + H+ [cytosol] + ADP [cytosol] + LACT [cytosol] | several | 3.6.3.18 | BCPNCO_04455 or BCPNCO_16550 | -
rxn05608_c0: ATP phosphohydrolase (disaccharide-importing) | H2O [cytosol] + ATP [cytosol] + Amylotriose [extracellular space] → Phosphate [cytosol] + H+ [cytosol] + ADP [cytosol] + Amylotriose [cytosol] | several | 3.6.3.18, 7.5.2.2 | BCPNCO_04455 or BCPNCO_16550 | -
rxn10833_c0: ATP phosphohydrolase (disaccharide-importing) | H2O [cytosol] + ATP [cytosol] + Maltoheptaose [extracellular space] → Phosphate [cytosol] + H+ [cytosol] + ADP [cytosol] + Maltoheptaose [cytosol] | several | 3.6.3.18 | BCPNCO_04455 or BCPNCO_16550 | -
rxn10839_c0: ATP phosphohydrolase (disaccharide-importing) | H2O [cytosol] + ATP [cytosol] + TRHL [extracellular space] → Phosphate [cytosol] + H+ [cytosol] + ADP [cytosol] + TRHL [cytosol] | several | 3.6.3.18 | BCPNCO_04455 or BCPNCO_16550 | -
rxn18552_c0: ATP phosphohydrolase (disaccharide-importing) | H2O [cytosol] + ATP [cytosol] + Stachyose [extracellular space] → Phosphate [cytosol] + H+ [cytosol] + ADP [cytosol] + Stachyose [cytosol] | several | 3.6.3.18 | BCPNCO_04455 or BCPNCO_16550 | -
rxn90009_c0: Lacto-N-biose ABC transporter | H2O [cytosol] + ATP [cytosol] + Lacto-N-biose [extracellular space] → Phosphate [cytosol] + H+ [cytosol] + ADP [cytosol] + Lacto-N-biose [cytosol] | several | 3.6.3.18, 7.5.2.2 | BCPNCO_04455 or BCPNCO_16550 | -

Genes: BCPNCO_04455, BCPNCO_16550